Lipopolysaccharide biosynthesis in Acinetobacter baumannii ZWS1219
Subsystem of AGORA2 Acinetobacter baumannii ZWS1219, a genome-scale metabolic model of Acinetobacter baumannii ZWS1219, version 2.01. It holds 30 reactions and 11 genes.

1. 3-deoxy-D-manno-octulosonic-acid 8-phosphate synthease, reversible, EC 2.5.1.55
   D-Arabinose 5-phosphate + H2O + Phosphoenolpyruvate <=> 3-Deoxy-D-manno-octulosonate 8-phosphate + phosphate  (cytosol)
   Genes: B837_RS29905
   MetaNetX MNXR3176

2. 3-deoxy-manno-octulosonate-8-phosphatase, EC 3.1.3.45
   H2O + 3-Deoxy-D-manno-octulosonate 8-phosphate => 3-Deoxy-D-manno-2-octulosonate + phosphate  (cytosol)
   Genes: B837_RS26100
   MetaNetX MNXR3175

3. 3-deoxy-manno-octulosonate cytidylyltransferase, EC 2.7.7.38
   CTP + 3-Deoxy-D-manno-2-octulosonate => CMP-3-deoxy-D-manno-octulosonate + Diphosphate  (cytosol)
   Genes: B837_RS27900
   MetaNetX MNXR69298

4. 3-deoxy-D-manno-octulosonic acid transferase, EC 2.4.99.13
   CMP-3-deoxy-D-manno-octulosonate + KDO-lipid IV(A) <=> CMP + H+ + KDO(2)-lipid IV(A)  (cytosol)
   MetaNetX MNXR3620

5. Endotoxin Synthesis (lauroyl transferase), EC 2.3.1.-
   Dodecanoyl-ACP (n-C12:0ACP) + KDO(2)-lipid IV(A) => acyl carrier protein + KDO(2)-lipid IV(A) with laurate  (cytosol)
   Genes: B837_RS21780 or B837_RS26190 or B837_RS32970
   MetaNetX MNXR37169

6. Endotoxin Synthesis (myristoyl transferase), EC 2.3.1.-
   KDO(2)-lipid IV(A) with laurate + Myristoyl-ACP (n-C14:0ACP) => acyl carrier protein + KDO(2)-lipid (A)  (cytosol)
   MetaNetX MNXR26675

7. heptosyltransferase I (LPS core synthesis), EC 2.4.1.-
   ADP-L-glycero-D-manno-heptose + KDO(2)-lipid (A) => ADP + H+ + heptosyl-kdo2-lipidA  (cytosol)
   MetaNetX MNXR2941

8. heptosyltransferase II (LPS core synthesis), EC 2.4.1.-
   ADP-L-glycero-D-manno-heptose + heptosyl-kdo2-lipidA => ADP + H+ + heptosyl-heptosyl-kdo2-lipidA  (cytosol)
   MetaNetX MNXR2942

9. LPS heptose kinase I (LPS core synthesis), EC 2.7.1.166
   ATP + heptosyl-heptosyl-kdo2-lipidA => ADP + H+ + phospho-heptosyl-heptosyl-kdo2-lipidA  (cytosol)
   MetaNetX MNXR69227

10. heptosyltransferase III (LPS core synthesis), EC 2.4.1.-
   ADP-L-glycero-D-manno-heptose + phospho-heptosyl-heptosyl-kdo2-lipidA => ADP + H+ + heptosyl-phospho-heptosyl-heptosyl-kdo2-lipidA  (cytosol)
   MetaNetX MNXR83108

11. LPS heptose kinase II (LPS core synthesis), EC 2.7.1.167
   ATP + heptosyl-phospho-heptosyl-heptosyl-kdo2-lipidA => ADP + H+ + phospho-heptosyl-phospho-heptosyl-heptosyl-kdo2-lipidA  (cytosol)
   MetaNetX MNXR69228

12. 3-deoxy-D-manno-octulosonic acid transferase III (LPS core biosynthesis), EC 2.4.99.12
   CMP-3-deoxy-D-manno-octulosonate + phospho-heptosyl-phospho-heptosyl-heptosyl-kdo2-lipidA => CMP + H+ + kdo-phospho-heptosyl-phospho-heptosyl-heptosyl-kdo2-lipidA  (cytosol)
   MetaNetX MNXR69478

13. rhamnosyltransferase I (LPS core biosynthesis), EC 2.4.1.-
   dTDP-L-rhamnose + kdo-phospho-heptosyl-phospho-heptosyl-heptosyl-kdo2-lipidA => dTDP + H+ + inner core oligosaccharide lipid A (E coli)  (cytosol)
   MetaNetX MNXR94267

14. glucosyltransferase I (LPS core synthesis), EC 2.4.1.-
   inner core oligosaccharide lipid A (E coli) + UDPglucose => glucosyl-inner core oligosaccharide lipid A + H+ + UDP  (cytosol)
   MetaNetX MNXR94192

15. galactosyltransferase I (LPS core synthesis), EC 2.4.1.-
   glucosyl-inner core oligosaccharide lipid A + UDPglucose => galactosyl-glucosyl-inner core oligosaccharide lipid A + H+ + UDP  (cytosol)
   MetaNetX MNXR69104

16. glucosyltransferase II (LPS core synthesis), EC 2.4.1.-
   galactosyl-glucosyl-inner core oligosaccharide lipid A + UDPglucose => glucosyl-galactosyl-glucosyl-inner core oligosaccharide lipid A + H+ + UDP  (cytosol)
   MetaNetX MNXR69158

17. glucosyltransferase III (LPS core synthesis), EC 2.4.1.-
   glucosyl-galactosyl-glucosyl-inner core oligosaccharide lipid A + UDPglucose => glucosyl-glucosyl-galactosyl-glucosyl-inner core oligosaccharide lipid A + H+ + UDP  (cytosol)
   MetaNetX MNXR69159

18. heptosyltransferase IV (LPS core synthesis), EC 2.4.1.56
   ADP-L-glycero-D-manno-heptose + glucosyl-glucosyl-galactosyl-glucosyl-inner core oligosaccharide lipid A => ADP + core oligosaccharide lipid A + H+  (cytosol)
   MetaNetX MNXR83109

19. 3-deoxy-D-manno-octulosonic acid transferase, EC 2.4.99.12
   CMP-3-deoxy-D-manno-octulosonate + 2,3,23-Tetrakis(beta-hydroxymyristoyl)-D-glucosaminyl-1,6-beta-D-glucosamine 1,4-bisphosphate => CMP + H+ + KDO-lipid IV(A)  (cytosol)
   MetaNetX MNXR3619

20. sedoheptulose 7-phosphate isomerase (reversible), EC 5.3.1.-
   Sedoheptulose 7-phosphate <=> D-Glycero-D-manno-heptose 7-phosphate  (cytosol)
   MetaNetX MNXR19002

21. D-glycero-D-manno-heptose 7-phosphate kinase, EC 2.7.1.167, 2.7.7.70
   ATP + D-Glycero-D-manno-heptose 7-phosphate => ADP + D-Glycero-D-manno-heptose 1,7-bisphosphate + H+  (cytosol)
   MetaNetX MNXR58824

22. D-glycero-D-manno-heptose 1,7-bisphosphate phosphatase, EC 3.1.3.82, 3.1.3.83
   D-Glycero-D-manno-heptose 1,7-bisphosphate + H2O => D-Glycero-D-manno-heptose 1-phosphate + phosphate  (cytosol)
   MetaNetX MNXR2786

23. D-glycero-D-manno-hepose 1-phosphate adenyltransferase, EC 2.7.1.167, 2.7.7.70
   ATP + D-Glycero-D-manno-heptose 1-phosphate + H+ => ADP-D-glycero-D-manno-heptose + Diphosphate  (cytosol)
   MetaNetX MNXR74523

24. ADP-D-glycero-D-manno-heptose epimerase, EC 5.1.3.20
   ADP-D-glycero-D-manno-heptose => ADP-L-glycero-D-manno-heptose  (cytosol)
   MetaNetX MNXR74422

25. dTDP-4-dehydrorhamnose reductase, reversible, EC 1.1.1.133
   dTDP-4-dehydro-6-deoxy-L-mannose(2-) + H+ + NADPH <=> dTDP-L-rhamnose + NADP+  (cytosol)
   MetaNetX MNXR69950

26. UDP-3-O-acetylglucosamine deacetylase, EC 3.5.1.108
   H2O + UDP-3-O-(3-hydroxytetradecanoyl)-N-acetylglucosamine => Acetate + UDP-3-O-(3-hydroxytetradecanoyl)-D-glucosamine  (cytosol)
   Genes: B837_RS36350
   MetaNetX MNXR56025

27. UDP-3-O-(3-hydroxymyristoyl)glucosamine acyltransferase, EC 2.3.1.191
   (R)-3-Hydroxytetradecanoyl-[acyl-carrier protein] + UDP-3-O-(3-hydroxytetradecanoyl)-D-glucosamine => acyl carrier protein + H+ + UDP-2,3-bis(3-hydroxytetradecanoyl)glucosamine  (cytosol)
   Genes: B837_RS30295
   MetaNetX MNXR38093

28. Lipid A disaccaride synthase, EC 2.4.1.182
   2,3-Bis(3-hydroxytetradecanoyl)-beta-D-glucosaminyl 1-phosphate + UDP-2,3-bis(3-hydroxytetradecanoyl)glucosamine => H+ + Lipid A Disaccharide + UDP  (cytosol)
   Genes: B837_RS28350
   MetaNetX MNXR55674

29. Tetraacyldisaccharide 4kinase, EC 2.7.1.130
   ATP + Lipid A Disaccharide => ADP + H+ + 2,3,23-Tetrakis(beta-hydroxymyristoyl)-D-glucosaminyl-1,6-beta-D-glucosamine 1,4-bisphosphate  (cytosol)
   Genes: B837_RS27895
   MetaNetX MNXR5010

30. UDP-sugar hydrolase, EC 3.6.1.45
   H2O + UDP-2,3-bis(3-hydroxytetradecanoyl)glucosamine => 2 H+ + 2,3-Bis(3-hydroxytetradecanoyl)-beta-D-glucosaminyl 1-phosphate + UMP  (cytosol)
   Genes: B837_RS30815
   MetaNetX MNXR5314

Genes: B837_RS21780, B837_RS26190, B837_RS32970, B837_RS27900, B837_RS26100, B837_RS29905, B837_RS28350, B837_RS27895, B837_RS30295, B837_RS36350, B837_RS30815